One subsystem of sboModelWorkspacePostProteins (franciscozorrilla/Chalmers-iGEM2018), a genome-scale metabolic model of Saccharomyces cerevisiae S288C: 36 reactions and 38 genes.

reaction | equation | compartment | EC | gene rule | PMID
alanyl-tRNA synthetase | ATP + L-alanine + tRNA(Ala) => Ala-tRNA(Ala) + AMP + diphosphate | cytoplasm | 6.1.1.7 | ALA1 [YOR335C] | -
amidase | 4-guanidinobutanamide + H2O => 4-guanidinobutanoic acid + ammonium | cytoplasm | 6.3.5.7 | AMD2 [YDR242W] or HER2 [YMR293C] | -
arginyl-tRNA synthetase | ATP + L-arginine + tRNA(Arg) => AMP + Arg-tRNA(Arg) + diphosphate | cytoplasm | 6.1.1.19 | YDR341C | -
arginyl-tRNA synthetase | ATP + L-arginine + tRNA(Arg) => AMP + Arg-tRNA(Arg) + diphosphate | mitochondrion | 6.1.1.19 | MSR1 [YHR091C] | -
Asparaginyl-tRNA synthetase | ATP + L-asparagine + tRNA(Asn) => AMP + Asn-tRNA(Asn) + diphosphate | cytoplasm | 6.1.1.22 | DED81 [YHR019C] | -
asparaginyl-tRNA synthetase, miotchondrial | ATP + L-asparagine + tRNA(Asn) => AMP + Asn-tRNA(Asn) + diphosphate | mitochondrion | 6.1.1.22 | SLM5 [YCR024C] | -
Aspartyl-tRNA synthetase | ATP + L-aspartate + tRNA(Asp) => AMP + Asp-tRNA(Asp) + diphosphate | cytoplasm | 6.1.1.12 | DPS1 [YLL018C] | -
Aspartyl-tRNA synthetase | ATP + L-aspartate + tRNA(Asp) => AMP + Asp-tRNA(Asp) + diphosphate | mitochondrion | 6.1.1.12 | MSD1 [YPL104W] | -
cysteinyl-tRNA synthetase | ATP + L-cysteine + tRNA(Cys) => AMP + Cys-tRNA(Cys) + diphosphate | cytoplasm | 6.1.1.16 | CRS1 [YNL247W] | -
glutaminyl-tRNA synthetase | ATP + L-glutamine + tRNA(Gln) => AMP + diphosphate + Gln-tRNA(Gln) | cytoplasm | 6.1.1.18 | GLN4 [YOR168W] | -
glutamyl-tRNA synthetase | ATP + L-glutamate + tRNA(Glu) => AMP + diphosphate + Glu-tRNA(Glu) | cytoplasm | 6.1.1.17 | GUS1 [YGL245W] | -
glutamyl-tRNA synthetase | ATP + L-glutamate + tRNA(Glu) => AMP + diphosphate + Glu-tRNA(Glu) | mitochondrion | 6.1.1.17 | MSE1 [YOL033W] | -
glycyl-tRNA synthetase | ATP + L-glycine + tRNA(Gly) => AMP + diphosphate + Gly-tRNA(Gly) | cytoplasm | 6.1.1.14 | GRS1 [YBR121C] or GRS2 [YPR081C] | -
histidyl-tRNA synthetase | ATP + L-histidine + tRNA(His) => AMP + diphosphate + His-tRNA(His) | cytoplasm | 6.1.1.21 | HTS1 [YPR033C] | -
histidyl-tRNA synthetase | ATP + L-histidine + tRNA(His) => AMP + diphosphate + His-tRNA(His) | mitochondrion | 6.1.1.21 | HTS1 [YPR033C] | -
isoleucyl-tRNA synthetase | ATP + L-isoleucine + tRNA(Ile) => AMP + diphosphate + Ile-tRNA(Ile) | cytoplasm | 6.1.1.5 | ILS1 [YBL076C] | -
isoleucyl-tRNA synthetase | ATP + L-isoleucine + tRNA(Ile) => AMP + diphosphate + Ile-tRNA(Ile) | mitochondrion | 6.1.1.5 | ISM1 [YPL040C] | -
leucyl-tRNA synthetase | ATP + L-leucine + tRNA(Leu) => AMP + diphosphate + Leu-tRNA(Leu) | cytoplasm | 6.1.1.4 | CDC60 [YPL160W] | -
leucyl-tRNA synthetase | ATP + L-leucine + tRNA(Leu) => AMP + diphosphate + Leu-tRNA(Leu) | mitochondrion | 6.1.1.4 | NAM2 [YLR382C] | -
lysyl-tRNA synthetase | ATP + L-lysine + tRNA(Lys) => AMP + diphosphate + Lys-tRNA(Lys) | cytoplasm | 6.1.1.6 | KRS1 [YDR037W] | -
lysyl-tRNA synthetase | ATP + L-lysine + tRNA(Lys) => AMP + diphosphate + Lys-tRNA(Lys) | mitochondrion | 6.1.1.6 | MSK1 [YNL073W] | -
methionyl-tRNA synthetase | ATP + L-methionine + tRNA(Met) => AMP + diphosphate + Met-tRNA(Met) | cytoplasm | 6.1.1.10 | MES1 [YGR264C] | -
methionyl-tRNA synthetase | ATP + L-methionine + tRNA(Met) => AMP + diphosphate + Met-tRNA(Met) | mitochondrion | 6.1.1.10 | MSM1 [YGR171C] | -
methionyl-tRNA formyltransferase | 10-formyl-THF + Met-tRNA(Met) => fMet-tRNA(fMet) + H+ + THF | mitochondrion | 2.1.2.9 | FMT1 [YBL013W] | -
phenylalanyl-tRNA synthetase | ATP + L-phenylalanine + tRNA(Phe) => AMP + diphosphate + Phe-tRNA(Phe) | cytoplasm | 6.1.1.20 | FRS2 [YFL022C] and FRS1 [YLR060W] | -
phenylalanyl-tRNA synthetase | ATP + L-phenylalanine + tRNA(Phe) => AMP + diphosphate + Phe-tRNA(Phe) | mitochondrion | 6.1.1.20 | MSF1 [YPR047W] | -
prolyl-tRNA synthetase | ATP + L-proline + tRNA(Pro) => AMP + diphosphate + H+ + Pro-tRNA(Pro) | cytoplasm | 6.1.1.15 | YHR020W | -
seryl-tRNA synthetase | ATP + L-serine + tRNA(Ser) => AMP + diphosphate + Ser-tRNA(Ser) | cytoplasm | 6.1.1.11 | SES1 [YDR023W] or DIA4 [YHR011W] | -
threonyl-tRNA synthetase | ATP + L-threonine + tRNA(Thr) => AMP + diphosphate + Thr-tRNA(Thr) | cytoplasm | 6.1.1.3 | THS1 [YIL078W] | -
threonyl-tRNA synthetase | ATP + L-threonine + tRNA(Thr) => AMP + diphosphate + Thr-tRNA(Thr) | mitochondrion | 6.1.1.3 | MST1 [YKL194C] | -
tryptophanyl-tRNA synthetase | ATP + L-tryptophan + tRNA(Trp) => AMP + diphosphate + Trp-tRNA(Trp) | cytoplasm | 6.1.1.2 | WRS1 [YOL097C] | -
tryptophanyl-tRNA synthetase | ATP + L-tryptophan + tRNA(Trp) => AMP + diphosphate + Trp-tRNA(Trp) | mitochondrion | 6.1.1.2 | MSW1 [YDR268W] | -
tyrosyl-tRNA synthetase | ATP + L-tyrosine + tRNA(Tyr) => AMP + diphosphate + Tyr-tRNA(Tyr) | cytoplasm | 6.1.1.1 | TYS1 [YGR185C] | -
tyrosyl-tRNA synthetase | ATP + L-tyrosine + tRNA(Tyr) => AMP + diphosphate + Tyr-tRNA(Tyr) | mitochondrion | 6.1.1.1 | MSY1 [YPL097W] | -
valyl-tRNA synthetase | ATP + L-valine + tRNA(Val) => AMP + diphosphate + Val-tRNA(Val) | cytoplasm | 6.1.1.9 | VAS1 [YGR094W] | -
valyl-tRNA synthetase | ATP + L-valine + tRNA(Val) => AMP + diphosphate + Val-tRNA(Val) | mitochondrion | 6.1.1.9 | VAS1 [YGR094W] | -

Subsystem: Aminoacyl-tRNA biosynthesis